One subsystem of AGORA2 Salmonella enterica subsp enterica serovar Agona str 14 E 05, a genome-scale metabolic model of Salmonella enterica subsp enterica serovar Agona str 14 E 05, version 2.01: 13 reactions and 13 genes.

1. adenylsuccinate lyase, EC 4.3.2.2
   N6-(1,2-Dicarboxyethyl)-AMP <-> AMP + Fumarate  (cytosol)
   Genes: (SA14_RS22575 or WP_000423763.1) or (SA14_RS22575 or WP_000423763.1)

2. adenylosuccinate lyase, EC 4.3.2.2
   (S)-2-[5-Amino-1-(5-phospho-D-ribosyl)imidazole-4-carboxamido]succinate <-> 5-Amino-1-(5-Phospho-D-ribosyl)imidazole-4-carboxamide + Fumarate  (cytosol)
   Genes: (SA14_RS22575 or WP_000423763.1) or (SA14_RS22575 or WP_000423763.1)

3. Phosphoribosylaminoimidazolecarboxamide Formyltransferase, EC 2.1.2.3
   10-Formyltetrahydrofolate + 5-Amino-1-(5-Phospho-D-ribosyl)imidazole-4-carboxamide <-> 5-Formamido-1-(5-phospho-D-ribosyl)imidazole-4-carboxamide + 5,6,7,8-Tetrahydrofolate  (cytosol)
   Genes: 1265659.3.4679_12.peg

4. IMP Cyclohydrolase, EC 2.1.2.3, 3.5.4.10
   H2O + IMP <-> 5-Formamido-1-(5-phospho-D-ribosyl)imidazole-4-carboxamide  (cytosol)
   Genes: 1265659.3.4679_12.peg

5. Glutamine Phosphoribosyldiphosphate Amidotransferase, EC 2.4.2.14
   L-glutamine + H2O + 5-Phospho-alpha-D-ribose 1-diphosphate -> L-glutamate + Diphosphate + 5-Phospho-beta-D-ribosylamine  (cytosol)
   Genes: 1265659.3.143.peg

6. phosphoribosylglycinamide synthetase, EC 6.3.4.13
   ATP + Glycine + 5-Phospho-beta-D-ribosylamine -> ADP + N1-(5-Phospho-D-ribosyl)glycinamide + H+ + phosphate  (cytosol)
   Genes: 1265659.3.4680.peg

7. phosphoribosylglycinamide formyltransferase, irreversible, EC 2.1.2.2
   10-Formyltetrahydrofolate + N1-(5-Phospho-D-ribosyl)glycinamide -> N2-Formyl-N1-(5-phospho-D-ribosyl)glycinamide + H+ + 5,6,7,8-Tetrahydrofolate  (cytosol)
   Genes: 1265659.3.2298_3.peg

8. Phosphoribosylformylglycinamidine Synthase, EC 6.3.5.3
   ATP + N2-Formyl-N1-(5-phospho-D-ribosyl)glycinamide + L-glutamine + H2O -> ADP + 2-(Formamido)-N1-(5-phospho-D-ribosyl)acetamidine + L-glutamate + H+ + phosphate  (cytosol)
   Genes: 1265659.3.2370_5_6.peg or 1265659.3.2370_5_6.peg

9. phosphoribosylaminoimidazole synthase, EC 6.3.3.1
   ATP + 2-(Formamido)-N1-(5-phospho-D-ribosyl)acetamidine -> ADP + 5-amino-1-(5-phospho-D-ribosyl)imidazole + 2 H+ + phosphate  (cytosol)
   Genes: 1265659.3.2297_8.peg

10. Phosphoribosylaminoimidazole carboxylase, EC 4.1.1.21
   5-amino-1-(5-phospho-D-ribosyl)imidazole + ATP + Bicarbonate -> 5-amino-1-(5-phospho-D-ribosyl)imidazole-4-carboxylate + ADP + H+ + phosphate  (cytosol)
   Genes: 1265659.3.2959_15.peg

11. phosphoribosylaminoimidazolesuccinocarboxamide synthase, EC 6.3.2.6
   5-amino-1-(5-phospho-D-ribosyl)imidazole-4-carboxylate + L-aspartate + ATP -> (S)-2-[5-Amino-1-(5-phospho-D-ribosyl)imidazole-4-carboxamido]succinate + ADP + H+ + phosphate  (cytosol)
   Genes: 1265659.3.2281_10.peg

12. GAR transformylase-T, EC 2.1.2.-
   ATP + Formate + N1-(5-Phospho-D-ribosyl)glycinamide -> ADP + N2-Formyl-N1-(5-phospho-D-ribosyl)glycinamide + H+ + phosphate  (cytosol)
   Genes: SA14_RS15060 or WP_000173431.1

13. Insosine Kinase, EC 2.7.1.73
   ATP + Inosine -> ADP + H+ + IMP  (cytosol)
   Genes: SA14_RS20425

Genes: SA14_RS22575, WP_000423763.1, 1265659.3.4679_12.peg, 1265659.3.2959_15.peg, 1265659.3.2298_3.peg, SA14_RS15060, WP_000173431.1, 1265659.3.143.peg, SA14_RS20425, 1265659.3.4680.peg, 1265659.3.2297_8.peg, 1265659.3.2281_10.peg, 1265659.3.2370_5_6.peg

Subsystem: Purine synthesis